Glutathione metabolism in Staphylococcus haemolyticus (strain JCSC1435)
Subsystem of Path2Models BMID000000140587, a genome-scale metabolic model of Staphylococcus haemolyticus (strain JCSC1435). It holds 11 reactions and 11 genes.
The model assigns no subsystems; reactions are grouped by the KEGG pathway of their KEGG reaction, so a group may be only a fragment of its pathway. Arrows are two-way because the pipeline did not curate directions.

- CO(2) + D-ribulose 5-phosphate(2-) + NADPH ⇌ 6-phosphonatooxy-D-gluconate + NADP(+) in the intracellular. 6-phospho-D-gluconate:NADP+ 2-oxidoreductase (decarboxylating) (EC 1.1.1.-, 1.1.1.44), encoded by SH1406 or MetaCyc_GJX7_1460_MONOMER. KEGG R01528.
- H(+) + 6-O-phosphono-D-glucono-1,5-lactone + NADPH ⇌ NADP(+) + beta-D-glucose 6-phosphate(2-) in the intracellular. D-glucose-6-phosphate:NADP+ 1-oxidoreductase (EC 1.1.1.49), encoded by SH1411 or MetaCyc_GJX7_1465_MONOMER. KEGG R00835, R02736.
- CO(2) + 2-oxoglutarate + NADPH ⇌ NADP(+) + isocitrate(3-) in the intracellular. Isocitrate:NADP+ oxidoreductase (decarboxylating) (EC 1.1.1.42), encoded by SH1231. KEGG R00267.
- H(+) + glutathione disulfide(2-) + NADPH ⇌ NADP(+) + 2 glutathione in the intracellular. glutathione:NADP+ oxidoreductase (EC 1.6.4.2, 1.8.1.7), encoded by SH0217 or MetaCyc_GJX7_1451_MONOMER. KEGG R00115.
- hydrogen peroxide + 2 glutathione ⇌ glutathione disulfide(2-) + 2 H2O in the intracellular. glutathione:hydrogen-peroxide oxidoreductase (EC 1.11.1.9), encoded by SH1604 or MetaCyc_GJX7_1658_MONOMER. KEGG R00274.
- lipid + glutathione disulfide(2-) + 2 H2O ⇌ alkyl hydroperoxide + 2 glutathione in the intracellular. glutathione:lipid-hydroperoxide oxidoreductase (EC 1.11.1.12), encoded by MetaCyc_GJX7_1658_MONOMER. KEGG R03167.
- H2O + glutathione ⇌ L-cysteinylglycine + L-glutamate in the intracellular. glutathione gamma-glutamylaminopeptidase (EC 2.3.2.2, 3.4.11.4, 3.4.19.13), encoded by SH0535. KEGG R00494.
- H(+) + an L-amino acid + glutathione ⇌ 5-L-glutamyl amino acid + L-cysteinylglycine in the intracellular. glutathione:L-amino-acid 5-glutamyltransferase (EC 2.3.2.2), encoded by SH0535. KEGG R01262.
- H2O + L-cysteinylglycine ⇌ glycine + L-cysteine zwitterion in the intracellular. L-cysteinylglycine dipeptidase (EC 3.4.11.1, 3.4.11.2, 3.4.11.23, 3.4.13.-, 3.4.13.18, 3.4.13.3), encoded by SH2009. KEGG R00899.
- H2O + R-S-Cysteinylglycine ⇌ S-alkyl-L-cysteine + glycine in the intracellular. R04951 (EC 3.4.11.1, 3.4.11.2, 3.4.11.23, 3.4.13.-), encoded by SH2009. KEGG R04951.
- H2O + R-S-Glutathione ⇌ H(+) + R-S-Cysteinylglycine + L-glutamate in the intracellular. (5-Glutamyl)-peptide:amino-acid 5-glutamyltransferase (EC 2.3.2.2), encoded by SH0535. KEGG R03916.

Genes: SH1406, MetaCyc_GJX7_1460_MONOMER, SH1411, MetaCyc_GJX7_1465_MONOMER, SH0535, SH1604, MetaCyc_GJX7_1658_MONOMER, SH1231, SH0217, MetaCyc_GJX7_1451_MONOMER, SH2009